2702.170 (emmamglass/Gardnerella_Pangenome), a genome-scale metabolic model of Gardnerella vaginalis: subsystems with one or two reactions
The model file names no subsystems; reactions are grouped by the subsystem or pathway that their identifiers have in BiGG, VMH, KEGG or MetaCyc, so a group may be only a fragment of its pathway.
The model names genes by KEGG entries, such as vir:X953_15095. These are probably homologs, not this organism's own genes.

Steroid hormone biosynthesis
- Estrone 3-sulfate + H2O → Estrone + Sulfate + H+ in the cytosol. Estrone 3-sulfate sulfohydrolase (EC 3.1.6.1, 3.1.6.2), encoded by vir:X953_15095.

Chloroalkane and chloroalkene degradation
- cis-3-Chloro-2-propene-1-ol + NAD ⇌ cis-3-Chloroallyl aldehyde + NADH + H+ in the cytosol. cis-3-Chloro-2-propene-1-ol:NAD+ oxidoreductase (EC 1.1.1.1), encoded by gvh:HMPREF9231_0240 or gvg:HMPREF0421_20841.
- Ethyne + H2O + ATP + H+ + Reducedferredoxin ⇌ Ethylene + ADP + Phosphate + Oxidizedferredoxin in the cytosol. Reduced Ferredoxin:Acetylene Oxidoreductase (Atp-Hydrolysing) (EC 1.18.6.1), encoded by mmob:F6R98_04795 or cyp:PCC8801_1785.

Naphthalene degradation
- (2-Naphthyl)methanol + NAD ⇌ 2-Naphthaldehyde + NADH + H+ in the cytosol. Alcohol:Nad+ Oxidoreductase (EC 1.1.1.1), encoded by gvh:HMPREF9231_0240 or gvg:HMPREF0421_20841.
- 1-Naphthalenemethanol + NAD ⇌ 1-Naphthaldehyde + NADH + H+ in the cytosol. 1-Hydroxymethylnaphthalene:Nad+ Oxidoreductase (EC 1.1.1.1), encoded by gvh:HMPREF9231_0240 or gvg:HMPREF0421_20841.

Fatty Acid Degradation
- 1-Alcohol + NAD ⇌ RCHO + NADH + H+ in the cytosol. primary_alcohol:NAD+ oxidoreductase (EC 1.1.1.1, 1.1.1.71), encoded by gvh:HMPREF9231_0240 or gvg:HMPREF0421_20841.
- 2 Acetyl-CoA ⇌ CoA + Acetoacetyl-CoA in the cytosol. Acetyl-Coa C-Acyltransferase, Putative / 3-Ketoacyl-Coa Thiolase, Putative (EC 2.3.1.9), encoded by gvh:HMPREF9231_0432.

molybdenum cofactor biosynthesis
- Molybdate + 5'-O-{[({[(5aR,8R,9aR)-2-amino-4-oxo-6-sulfanyl-7-sulfido-3,5,5a,8,9a,10-hexahydro-4H-pyrano[3,2-g]pteridin-8-yl]methoxy}phosphinato)oxy]phosphinato}adenosine + H+ ⇌ Mo-molybdopterin + H2O + AMP in the cytosol. Adenylyl-Molybdopterin:Molybdate Molybdate Transferase (Amp-Forming) (EC 2.10.1.1), encoded by iva:Isova_2221 or aai:AARI_04680.

Styrene degradation
- Acrylamide + H2O → NH3 + Acrylate in the cytosol. Acrylamidase (EC 3.5.1.4), encoded by vei:Veis_0353 or lagg:B0E33_10030.

D-Alanine metabolism
- L-Alanine ⇌ D-Alanine in the cytosol. ALAR (EC 5.1.1.1), encoded by rrs:RoseRS_2559 or gvg:HMPREF0421_20911.
- ATP + 2 D-Alanine → ADP + Phosphate + H+ + Ala-Ala in the cytosol. ALAALAr (EC 6.3.2.4), encoded by gvg:HMPREF0421_20313.

Glutathione metabolism
- R-S-Cysteinylglycine + H2O ⇌ Glycine + R-S-Alanine in the cytosol. Cytosol Aminopeptidase (EC 3.4.11.1, 3.4.11.2, 3.4.11.23), encoded by gvg:HMPREF0421_21190.
- Cys-Gly + H2O ⇌ L-Cysteine + Glycine in the cytosol. L-cysteinylglycine dipeptidase (EC 3.4.11.1, 3.4.11.2, 3.4.11.23), encoded by gvg:HMPREF0421_21190.

Synthesis and degradation of ketone bodies
- Acetoacetyl-CoA + H2O + Acetyl-CoA → HMG-CoA + CoA + H+ in the cytosol. Hydroxymethylglutaryl Coa Synthase, Mitochondrial (EC 2.3.3.10, 4.1.3.5), encoded by gvh:HMPREF9231_0430.

Pentose and glucuronate interconversions
- UTP + Glucose-1-phosphate ⇌ UDP-glucose + PPi in the cytosol. GALU (EC 2.7.7.9), encoded by gvh:HMPREF9231_0746.
- 2-Dehydro-3-deoxy-D-xylonate ⇌ Glycolaldehyde + Pyruvate in the cytosol. 2-Dehydro-3-Deoxy-D-Pentonate Glycolaldehyde-Lyase (Pyruvate-Forming) (EC 4.1.2.28), encoded by est:DN752_12410 or gvh:HMPREF9231_0874.

N-Glycan biosynthesis
- GDP-mannose + Dolichyl phosphate + H+ ⇌ Dolichyl phosphate D-mannose + GDP in the cytosol. GDPmannose:dolichyl-phosphate O-beta-D-mannosyltransferase (EC 2.4.1.83), encoded by clg:Calag_0379.

Histidine metabolism
- imidazole acetol-phosphate + L-Glutamate ⇌ L-histidinol-phosphate + 2-Oxoglutarate in the cytosol. 5-Amino-2-oxopentanoate:2-oxoglutarate aminotransferase (EC 2.6.1.9), encoded by gvh:HMPREF9231_0222.

Fatty acid elongation
- Acetyl-CoA + Butyryl-CoA ⇌ 3-Oxohexanoyl-CoA + CoA in the cytosol. Acetyl-Coa C-Acyltransferase, Putative / 3-Ketoacyl-Coa Thiolase, Putative (EC 2.3.1.16, 2.3.1.9), encoded by gvh:HMPREF9231_0432.

Sulfur metabolism
- Alkanesulfonate + O2 + FMNH2 ⇌ FMN + Sulfite + H2O + RCHO in the cytosol. alkanesulfonate, reduced-FMN:oxygen oxidoreductase (EC 1.14.14.5), encoded by pam:PANA_1376.

Citrate cycle (TCA cycle)
- L-Malate ⇌ H2O + Fumarate in the cytosol. Fumarate Hydratase (EC 4.2.1.2), encoded by ccv:CCV52592_0433.
- Q + Succinate ⇌ QH2 + Fumarate in the cytosol. Complex_II (EC 1.3.5.1), encoded by gvh:HMPREF9231_0611 or gvg:HMPREF0421_20564.

enterobacterial common antigen biosynthesis
- UDP-N-acetylglucosamine + Undecaprenylphosphate ⇌ UMP + Undecaprenyl diphospho N-acetyl-glucosamine in the cytosol. Udp-N-Acetyl-D-Glucosamine:Undecaprenyl-Phosphate N-Acetyl-D-Glucosamine Phosphotransferase (EC 2.7.8.33), encoded by gvg:HMPREF0421_20944.

Biotin metabolism
- BIOT + ATP → Biotinyl-5-AMP + PPi in the cytosol. Biotin:CoA ligase (AMP-forming) (EC 6.2.1.11, 6.3.4.10, 6.3.4.11), encoded by gvh:HMPREF9231_1192 or dga:DEGR_01000.
- Apo-[carboxylase] + Biotinyl-5-AMP ⇌ Holo-[carboxylase] + AMP + 2 H+ in the cytosol. Biotinyl-5'-AMP:apo-[carboxylase] ligase (AMP-forming) (EC 6.3.4.10, 6.3.4.11, 6.3.4.15), encoded by gvh:HMPREF9231_1192 or dga:DEGR_01000.

Methane metabolism
- CO2 + 3 H+ + Reducedferredoxin ⇌ CO + H2O + Oxidizedferredoxin in the cytosol. carbon-monoxide,water:ferredoxin oxidoreductase (EC 1.2.7.4), encoded by cthm:CFE_0172.
- Glycerone-phosphate + Glyceraldehyde3-phosphate ⇌ D-fructose-1,6-bisphosphate in the cytosol. Fructose-Bisphosphate Aldolase, Putative (EC 4.1.2.13), encoded by gvg:HMPREF0421_20056.

Nitrotoluene degradation
- 2,4-Diamino-6-nitrotoluene ⇌ 2,4-Diamino-6-hydroxylaminotoluene in the cytosol. rxn07824 (EC 1.12.99.6, 1.2.7.1, 1.2.99.2), encoded by cthm:CFE_0172.

Butirosin and neomycin biosynthesis
- NADPH + FMN + H+ ⇌ NADP + FMNH2 in the cytosol. FMN reductase (EC 1.5.1.-, 1.5.1.29, 1.5.1.38), encoded by gvh:HMPREF9231_0112.

Biosynthesis of ansamycins
- Aminofructose 6-phosphate + ribose-5-phosphate ⇌ Iminoerythrose 4-phosphate + Sedoheptulose7-phosphate in the cytosol. 1-deoxy-1-imino-D-erythrose 4-phosphate synthase (EC 2.2.1.1), encoded by gva:HMPREF0424_0902 or apv:Apar_0129.

Zeatin biosynthesis
- tRNA + DMAPP ⇌ tRNA containing 6-isopentenyladenosine + PPi in the cytosol. delta2-isopentenyl-diphosphate:tRNA isopentenyltransferase (EC 2.5.1.75), encoded by gvg:HMPREF0421_20581.

Chlorocyclohexane and chlorobenzene degradation
- Chloroacetic acid + H2O ⇌ Cl- + Glycolate + H+ in the cytosol. Chloroacetic acid halidohydrolase (EC 3.8.1.2, 3.8.1.3), encoded by gvg:HMPREF0421_20683.

Glycosphingolipid biosynthesis - ganglio series
- GM2 + H2O ⇌ N-Acetyl-beta-D-galactosamine + GM3 in the cytosol. N-Acetyl-D-galactosaminyl-(N-acetylneuraminyl)-D-galactosyl-D- glucosylceramide N-acetylhexosaminohydrolase (EC 3.2.1.52), encoded by gdj:Gdia_1396 or acel:acsn021_26320 or vig:BKP57_05100.

superpathway of seleno-compound metabolism
- O-Acetyl-L-serine + Selenide ⇌ Acetate + Selenocysteine in the cytosol. O3-Acetyl-L-serine acetate-lyase (adding hydrogen sulfide) (EC 2.5.1.47), encoded by gvg:HMPREF0421_21031 or pfla:Pflav_073950.

cyanate degradation
- H+ + H2CO3 ⇌ H2O + CO2 in the cytosol. Carbonic acid hydro-lyase (EC 4.2.1.1), encoded by gvh:HMPREF9231_0030.

Ascorbate and aldarate metabolism
- L-Ascorbate + Protein N-pros-phosphohistidine ⇌ L-Ascorbate 6-phosphate + Protein histidine in the cytosol. rxn07486 (EC 2.7.1.69), encoded by gvh:HMPREF9231_0676.

S-methyl-5'-thioadenosine degradation III
- 5-Methylthioadenosine + H2O + H+ ⇌ 5'-Deoxy-5'-methylthioinosine + NH3 in the cytosol. S-Methyl-5'-Thioadenosine Amidohydrolase (EC 3.5.4.31), encoded by mew:MSWAN_0085.

Retinol metabolism
- Retinol + NAD ⇌ Retinal + NADH + H+ in the cytosol. Retinol Dehydrogenase (EC 1.1.1.1, 1.1.1.105), encoded by gvg:HMPREF0421_20841.

Taurine and hypotaurine metabolism
- Phosphate + Acetyl-CoA ⇌ CoA + Acetylphosphate in the cytosol. Acetyl-Coa:Phosphate Acetyltransferase (EC 2.3.1.8), encoded by gvh:HMPREF9231_0975.
- ATP + Acetate ⇌ ADP + Acetylphosphate in the cytosol. Acetate Kinase (Ec:2.7.2.1) (EC 2.7.2.15), encoded by gvh:HMPREF9231_0976.

Caprolactam degradation
- 2-Oxepanone + H2O → 6-Hydroxyhexanoate + H+ in the cytosol. epsilon-Caprolactone lactonohydrolase (EC 3.1.1.-, 3.1.1.17), encoded by lmoi:VV02_08280.

Cyanoamino acid metabolism
- H2O + (R)-Prunasin ⇌ Mandelonitrile + ALPHA-D-GLUCOSE in the cytosol. (R)-Prunasin beta-D-glucohydrolase (EC 3.2.1.118), encoded by now:GBF35_11770.
- (R)-Prunasin + ALPHA-D-GLUCOSE ⇌ (R)-Amygdalin + H2O in the cytosol. amygdalin beta-glucosidase (EC 3.2.1.117), encoded by now:GBF35_11770.

Phenylpropanoid biosynthesis
- beta-D-Glucosyl-2-coumarinate + H2O ⇌ 2-Coumarinate + beta-D-Glucose in the cytosol. Beta-D-Glucosyl-2-Coumarinate Glucohydrolase (EC 3.2.1.21), encoded by now:GBF35_11770.

lactose degradation II
- 3-Ketolactose + H2O ⇌ 3-Keto-beta-D-galactose + beta-D-Glucose in the cytosol. 3-Ketolactose Hydrolase (EC 3.2.1.23), encoded by lrs:PX52LOC_03356.

lovastatin biosynthesis
- 11 NADPH + S-Adenosyl-L-methionine + Acetyl-CoA + 18 H+ + 8 Malonyl-CoA → Dihydromonacolin L + 6 H2O + 11 NADP + 9 CoA + 8 CO2 + S-Adenosyl-homocysteine in the cytosol. Acyl-Coa:Malonyl-Coa C-Acyltransferase (Decarboxylating, Oxoacyl- And Enoyl-Reducing, Thioester-Hydrolysing) (EC 2.3.1.161), no gene assigned.

yersiniabactin biosynthesis
- (salicyl)adenylate + NADPH + 3 S-Adenosyl-L-methionine + 8 H+ + Malonyl-CoA + 3 L-Cysteine → Yersiniabactin + 8 H2O + NADP + CoA + AMP + 3 S-Adenosyl-homocysteine in the cytosol. yersiniabactin synthase, no gene assigned.
- 6 NADPH + 3 S-Adenosyl-L-methionine + 3 H+ + Malonyl-CoA + 3 L-Cysteine + (salicyl)adenylate ⇌ 8 H2O + 6 NADP + CoA + AMP + Yersiniabactin in the cytosol. rxn44229_c, no gene assigned.

indolmycin biosynthesis
- Pyruvate + L-Tryptophan → L-Alanine in the cytosol. rxn46162_c (EC 2.6.1.99), no gene assigned.

superpathway of indole-3-acetate conjugate biosynthesis
- ATP + L-Leucine + Indoleacetate → PPi + AMP + H+ in the cytosol. rxn46381_c, no gene assigned.

assimilatory sulfate reduction II
- 6 Oxidized-ferredoxins + 3 H2O + H2S ⇌ 6 Reduced-ferredoxins + 6 H+ + Sulfite in the cytosol. SULFITE-REDUCTASE-FERREDOXIN-RXN (EC 1.8.7.1), no gene assigned.

superpathway of coenzyme A biosynthesis III (mammals)
- ADP + H+ → ATP + PAN in the cytosol. type III pantothenate kinase (EC 2.7.1.33), no gene assigned.

hydrogen sulfide biosynthesis II (mammalian)
- L-Cysteine ⇌ H2S + (2R)-2-azaniumyl-4-{[(2R)-2-azaniumyl-2-carboxylatoethyl]sulfanyl}butanoate in the cytosol. rxn45238_c, no gene assigned.

oleate biosynthesis III (cyanobacteria)
- Glycerol-3-phosphate + Stearoyl-[acyl-carrier protein] ⇌ ACP + 1-octadecanoyl-sn-glycerol 3-phosphate in the cytosol. glycerol-3-phosphate acyltransferase (C18:0), no gene assigned.

superpathway of chorismate metabolism
- L-Glutamate → L-Glutamine + Chorismate in the cytosol. rxn47399_c (EC 2.6.1.85), no gene assigned.

Steroid biosynthesis
- Squalene 2,3-oxide ⇌ Cycloartenol in the cytosol. (S)-2,3-Epoxysqualene mutase (cyclizing, cycloartenol-forming) (EC 5.4.99.8), no gene assigned.

hydrogen production I
- NAD + 2 H2 + 2 Oxidized-ferredoxins ⇌ NADH + 3 H+ + 2 Reduced-ferredoxins in the cytosol. bifurcating [FeFe] hydrogenase (EC 1.12.1.4), no gene assigned.

nitrogen fixation I (ferredoxin)
- 16 H2O + 16 ATP + N2 + 8 Reduced-ferredoxins ⇌ 16 ADP + 16 Phosphate + 2 NH3 + 6 H+ + H2 + 8 Oxidized-ferredoxins in the cytosol. NITROGENASE-RXN (EC 1.18.6.1), no gene assigned.

1,3-propanediol biosynthesis (engineered)
- D-Glucose [extracellular] + H+ [extracellular] ⇌ D-Glucose [cytosol] + H+ [cytosol]. D-glucose transport in via proton symport, no gene assigned.